KBase model GCF_000166415.1: Glyoxylate and dicarboxylate metabolism
Organism: Halanaerobium hydrogeniformans
4 reactions and 3 genes.
The model file names no subsystems; reactions are grouped by the subsystem or pathway that their identifiers have in BiGG, VMH, KEGG or MetaCyc, so a group may be only a fragment of its pathway.

1. 4-hydroxy-2-oxoglutarate glyoxylate-lyase (pyruvate-forming) (rxn00328_c0), EC 4.1.3.16, 4.1.3.42
   4-Hydroxy-2-oxoglutarate ⇌ Pyruvate + Glyoxalate  (cytosol)
   Genes: HALSA_RS00155

2. Formate:NAD+ oxidoreductase (rxn00371_c0), EC 1.17.1.9, 1.2.1.2
   NAD + Formate → NADH + CO2  (cytosol)
   Genes: HALSA_RS10630

3. glycolaldehyde:NAD+ oxidoreductase (rxn00979_c0), EC 1.2.1.21
   H2O + NAD + Glycolaldehyde → NADH + 2 H+ + Glycolate  (cytosol)

4. Glycolate:oxygen 2-oxidoreductase (rxn00333_c0), EC 1.1.3.15
   O2 + Glycolate → H2O2 + Glyoxalate  (cytosol)
   Genes: HALSA_RS07685